Path2Models BMID000000141013: Glycerophospholipid metabolism
Organism: Yersinia pestis bv. Antiqua (strain Antiqua)
29 reactions and 43 genes.
The model assigns no subsystems; reactions are grouped by the KEGG pathway of their KEGG reaction, so a group may be only a fragment of its pathway. Arrows are two-way because the pipeline did not curate directions.

- H(+) + CMP + 3-sn-phosphatidyl-L-serine ⇌ a CDP-diacylglycerol + L-serine in the intracellular. CDP-diacylglycerol:L-serine 3-phosphatidyltransferase (EC 2.7.8.8), encoded by YPA_2764 or MetaCyc_GHZU_2825_MONOMER.
- H(+) + diphosphate(3-) + a CDP-diacylglycerol ⇌ H(+) + a 1,2-diacylglycerol-3-phosphate + CTP(3-) in the intracellular. CTP:phosphatidate cytidyltransferase (EC 2.7.7.41), encoded by YPA_0526 or YPA_2561 or MetaCyc_GHZU_2620_MONOMER or MetaCyc_GHZU_549_MONOMER.
- a 1,2-diacylglycerol-3-phosphate + CoA ⇌ 1-acyl-sn-glycerol 3-phosphate + acyl-CoA in the intracellular. acyl-CoA:1-acyl-sn-glycerol-3-phosphate 2-O-acyltransferase (EC 2.3.1.51), encoded by YPA_3119 or MetaCyc_GHZU_3187_MONOMER.
- CoA + 1-acyl-sn-glycerol 3-phosphate ⇌ acyl-CoA + sn-glycerol 3-phosphate(2-) in the intracellular. acyl-CoA:sn-glycerol-3-phosphate 1-O-acyltransferase (EC 2.3.1.15), encoded by YPA_1929 or YPA_3143 or YPA_3972 or MetaCyc_GHZU_1979_MONOMER or MetaCyc_GHZU_3212_MONOMER or MetaCyc_GHZU_4067_MONOMER.
- H2O + sn-glycero-3-phosphoethanolamine zwitterion ⇌ H(+) + ethanolamine + sn-glycerol 3-phosphate(2-) in the intracellular. sn-Glycero-3-phosphoethanolamine glycerophosphohydrolase (EC 3.1.4.2, 3.1.4.46), encoded by YPA_0195 or YPA_0232.
- ethanolamine + 3-sn-phosphatidyl-L-serine ⇌ sn-glycero-3-phosphoethanolamine zwitterion + L-serine in the intracellular. L-1-phosphatidylethanolamine:L-serine phosphatidyltransferase (EC 2.7.8.29), encoded by YPA_3920.
- H2O + sn-glycero-3-phosphoethanolamine zwitterion ⇌ H(+) + fatty acid anion + 1-acyl-sn-glycero-3-phosphoethanolamine in the intracellular. Phosphatidylethanolamine 2-acylhydrolase (EC 3.1.1.4), encoded by YPA_0188.
- H(+) + 2-acylglycerophosphocholine + fatty acid anion ⇌ H(+) + a 1,2-diacyl-sn-glycero-3-phosphocholine + H2O in the intracellular. Phosphatidylcholine 1-acylhydrolase (EC 3.1.1.32), encoded by YPA_0188 or MetaCyc_GHZU_207_MONOMER or MetaCyc_GHZU_2493_MONOMER.
- H(+) + fatty acid anion + 1-acylglycerophosphocholine ⇌ H(+) + a 1,2-diacyl-sn-glycero-3-phosphocholine + H2O in the intracellular. Phosphatidylcholine 2-acylhydrolase (EC 3.1.1.4), encoded by YPA_0188.
- H2O + 3-sn-phosphatidyl-L-serine ⇌ 2-acyl-sn-glycero-3-phosphoserine + fatty acid anion in the intracellular. Phosphatidylserine 1-acylhydrolase (EC 3.1.1.32), encoded by YPA_0188.
- H2O + sn-glycero-3-phosphoethanolamine zwitterion ⇌ H(+) + fatty acid anion + 2-acyl-sn-glycero-3-phosphoethanolamine in the intracellular. Phosphatidylethanolamine 1-acylhydrolase (EC 3.1.1.32), encoded by YPA_0188 or MetaCyc_GHZU_207_MONOMER or MetaCyc_GHZU_2493_MONOMER.
- H2O + 1-acyl-sn-glycero-3-phosphoethanolamine ⇌ H(+) + sn-glycero-3-phosphoethanolamine zwitterion + fatty acid anion in the intracellular. 1-Acyl-sn-glycero-3-phosphoethanolamine aldehydohydrolase (EC 3.1.1.5), encoded by YPA_0192.
- H2O + 2-acyl-sn-glycero-3-phosphoethanolamine ⇌ sn-glycero-3-phosphoethanolamine zwitterion + fatty acid anion in the intracellular. L-2-Lysophosphatidylethanolamine aldehydohydrolase (EC 3.1.1.5), encoded by YPA_0192.
- H2O + 2-acylglycerophosphocholine ⇌ H(+) + L-alpha-glycerophosphocholine + fatty acid anion in the intracellular. R02744 (EC 3.1.1.5), encoded by YPA_0192 or MetaCyc_GHZU_211_MONOMER.
- H2O + 1-acylglycerophosphocholine ⇌ L-alpha-glycerophosphocholine + fatty acid anion in the intracellular. 1-Acyl-sn-glycero-3-phosphocholine acylhydrolase (EC 3.1.1.4, 3.1.1.5), encoded by YPA_0192.
- H2O + L-alpha-glycerophosphocholine ⇌ H(+) + sn-glycerol 3-phosphate(2-) + choline in the intracellular. sn-Glycero-3-phosphocholine glycerophosphohydrolase (EC 3.1.4.2, 3.1.4.46), encoded by YPA_0195 or YPA_0232.
- H(+) + NADH(2-) + glycerone phosphate ⇌ sn-glycerol 3-phosphate(2-) + NAD(+) in the intracellular. sn-Glycerol-3-phosphate:NAD+ 2-oxidoreductase (EC 1.1.1.261, 1.1.1.8, 1.1.1.94), encoded by YPA_3474.
- H(+) + NADPH + glycerone phosphate ⇌ NADP(+) + sn-glycerol 3-phosphate(2-) in the intracellular. sn-Glycerol-3-phosphate:NADP+ 2-oxidoreductase (EC 1.1.1.261, 1.1.1.94), encoded by YPA_3474 or MetaCyc_GHZU_3549_MONOMER.
- H(+) + sn-glycerol 3-phosphate(2-) + FAD ⇌ H(+) + FADH2 + glycerone phosphate in the intracellular. sn-Glycerol-3-phosphate:(acceptor) 2-oxidoreductase (EC 1.1.5.3, 1.1.99.5), encoded by YPA_0196 or YPA_0197 or YPA_0198 or YPA_3766.
- H2O + 3-(3-sn-phosphatidyl)-sn-glycerol 1-phosphate ⇌ sn-glycerol 3-phosphate(2-) + phosphate in the intracellular. Phosphatidylglycerophosphate phosphohydrolase (EC 3.1.3.27), encoded by YPA_1583 or YPA_2673 or MetaCyc_GHZU_1631_MONOMER or MetaCyc_GHZU_2734_MONOMER.
- H(+) + CMP + 3-(3-sn-phosphatidyl)-sn-glycerol 1-phosphate ⇌ a CDP-diacylglycerol + sn-glycerol 3-phosphate(2-) in the intracellular. CDP-diacylglycerol:sn-glycerol-3-phosphate 3-phosphatidyltransferase (EC 2.7.8.5), encoded by YPA_1245 or MetaCyc_GHZU_1288_MONOMER.
- H2O + a CDP-diacylglycerol ⇌ 2 H(+) + a 1,2-diacylglycerol-3-phosphate + CMP in the intracellular. CDP-diacylglycerol phosphatidylhydrolase (EC 3.6.1.26), encoded by YPA_3814 or MetaCyc_GHZU_3905_MONOMER.
- H(+) + a 1,2-diacylglycerol-3-phosphate + ADP ⇌ ATP + 1,2-diacyl-sn-glycerol in the intracellular. ATP:1,2-diacylglycerol 3-phosphotransferase (EC 2.7.1.107), encoded by YPA_3971 or MetaCyc_GHZU_4066_MONOMER.
- 1,2-diacyl-sn-glycerol + phosphate ⇌ a 1,2-diacylglycerol-3-phosphate + H2O in the intracellular. 1,2-diacyl-sn-glycerol 3-phosphate phosphohydrolase (EC 3.1.3.4, 3.1.3.81), encoded by YPA_3971.
- H(+) + a 1,2-diacylglycerol-3-phosphate + CDP ⇌ 1,2-diacyl-sn-glycerol + CTP(3-) in the intracellular. CTP:1,2-diacyl-sn-glycerol 3-phosphotransferase (EC 2.7.1.174), encoded by YPA_3971.
- H(+) + CMP + a cardiolipin ⇌ a CDP-diacylglycerol + sn-glycerol 3-phosphate(2-) in the intracellular. CDP-diacylglycerol:phosphatidylglycerol 3-phosphatidyltransferase (EC 2.7.8.-, 2.7.8.5), encoded by YPA_1546 or MetaCyc_GHZU_1594_MONOMER.
- alditol + a cardiolipin ⇌ 2 sn-glycerol 3-phosphate(2-) in the intracellular. R07390 (EC 2.7.8.-), encoded by YPA_1546 or MetaCyc_GHZU_1594_MONOMER.
- H(+) + 3-sn-phosphatidyl-L-serine ⇌ CO(2) + sn-glycero-3-phosphoethanolamine zwitterion in the intracellular. Phsophatidyl-L-serine carboxy-lyase (EC 4.1.1.65), encoded by YPA_3920 or MetaCyc_GHZU_4014_MONOMER.
- 2-acyl-sn-glycero-3-phosphoethanolamine + acyl-[acyl-carrier protein] ⇌ sn-glycero-3-phosphoethanolamine zwitterion + holo-[acyl-carrier protein] in the intracellular. 2-Acyl-sn-glycero-3-phosphoethanolamine O-acyltransferase (EC 2.3.1.40), encoded by YPA_0476 or MetaCyc_GHZU_497_MONOMER.

Genes: YPA_2764, MetaCyc_GHZU_2825_MONOMER, YPA_3119, MetaCyc_GHZU_3187_MONOMER, YPA_1929, YPA_3143, YPA_3972, MetaCyc_GHZU_1979_MONOMER, MetaCyc_GHZU_3212_MONOMER, MetaCyc_GHZU_4067_MONOMER, YPA_3971, MetaCyc_GHZU_4066_MONOMER, YPA_0188, MetaCyc_GHZU_207_MONOMER, MetaCyc_GHZU_2493_MONOMER, YPA_0195, YPA_0232, YPA_3474, MetaCyc_GHZU_3549_MONOMER, YPA_0196, YPA_0197, YPA_0198, YPA_3766, YPA_1583, YPA_2673, MetaCyc_GHZU_1631_MONOMER, MetaCyc_GHZU_2734_MONOMER, YPA_0192, YPA_0526, YPA_2561, MetaCyc_GHZU_2620_MONOMER, MetaCyc_GHZU_549_MONOMER, MetaCyc_GHZU_211_MONOMER, YPA_3920, MetaCyc_GHZU_4014_MONOMER, YPA_0476, MetaCyc_GHZU_497_MONOMER, YPA_3814, MetaCyc_GHZU_3905_MONOMER, YPA_1245, MetaCyc_GHZU_1288_MONOMER, YPA_1546, MetaCyc_GHZU_1594_MONOMER